Microbial metabolism in diverse environments - Muntiacus reevesi (Reeves' muntjac)
KEGG pathway mree01120
Organism: Muntiacus reevesi (Reeves' muntjac) (Eukaryotes > Animals > Mammals > Artiodactyla)
The steps and any description are KEGG's general ones. This genome's genes are matched to them by orthology.
Class: Pathway map

[Pentose phosphate pathway (Pentose phosphate cycle) (module M00004, complete in this genome)]
(1) beta-D-Glucose 6-phosphate <=> D-Glucono-1,5-lactone 6-phosphate. beta-D-Glucose 6-phosphate + NADP+ <=> D-Glucono-1,5-lactone 6-phosphate + NADPH + H+ (R02736, EC 1.1.1.363, 1.1.1.49). Catalysed by glucose-6-phosphate 1-dehydrogenase: G6PD (136154007). Alternatively: beta-D-Glucose 6-phosphate + NAD+ <=> D-Glucono-1,5-lactone 6-phosphate + NADH + H+ (R10907, EC 1.1.1.363). Catalysed by glucose-6-phosphate 1-dehydrogenase: G6PD.
(2) D-Glucono-1,5-lactone 6-phosphate <=> 6-Phospho-D-gluconate. D-Glucono-1,5-lactone 6-phosphate + H2O <=> 6-Phospho-D-gluconate (R02035, EC 3.1.1.31). Catalysed by 6-phosphogluconolactonase: PGLS (136155579).
(3) 6-Phospho-D-gluconate <=> D-Ribulose 5-phosphate. 6-Phospho-D-gluconate + NADP+ <=> D-Ribulose 5-phosphate + CO2 + NADPH + H+ (R01528, EC 1.1.1.44). Catalysed by 6-phosphogluconate dehydrogenase: PGD (136168389). Alternatively: 6-Phospho-D-gluconate + NAD+ <=> D-Ribulose 5-phosphate + CO2 + NADH + H+ (R10221, EC 1.1.1.343). Catalysed by 6-phosphogluconate dehydrogenase: PGD.
(4) D-Ribulose 5-phosphate <=> D-Xylulose 5-phosphate (R01529, EC 5.1.3.1). Catalysed by ribulose-phosphate 3-epimerase: RPE (136164951).
(5) From the product of step 3: D-Ribulose 5-phosphate <=> D-Ribose 5-phosphate. D-Ribose 5-phosphate <=> D-Ribulose 5-phosphate (R01056, EC 5.3.1.6). Catalysed by ribose 5-phosphate isomerase A: RPIA (136164345).
(6) D-Ribose 5-phosphate + D-Xylulose 5-phosphate <=> Sedoheptulose 7-phosphate + D-Glyceraldehyde 3-phosphate. Sedoheptulose 7-phosphate + D-Glyceraldehyde 3-phosphate <=> D-Ribose 5-phosphate + D-Xylulose 5-phosphate (R01641, EC 2.2.1.1). Catalysed by transketolase: TKTL2 (136147971), TKTL1 (136154120), TKT (136166747).
(7) Sedoheptulose 7-phosphate + D-Glyceraldehyde 3-phosphate <=> D-Erythrose 4-phosphate + D-Fructose 6-phosphate (R08575, EC 2.2.1.2). Catalysed by transaldolase: TALDO1 (136169878).
(8) D-Erythrose 4-phosphate + D-Xylulose 5-phosphate <=> D-Fructose 6-phosphate + D-Glyceraldehyde 3-phosphate. D-Fructose 6-phosphate + D-Glyceraldehyde 3-phosphate <=> D-Erythrose 4-phosphate + D-Xylulose 5-phosphate (R01067, EC 2.2.1.1). Catalysed by transketolase: TKTL2, TKTL1, TKT.
(9) D-Fructose 6-phosphate <=> alpha-D-Glucose 6-phosphate. alpha-D-Glucose 6-phosphate <=> D-Fructose 6-phosphate (R13199, EC 5.3.1.9). Catalysed by glucose-6-phosphate isomerase: GPI (136161178).
(10) alpha-D-Glucose 6-phosphate <=> beta-D-Glucose 6-phosphate (R02739, EC 5.3.1.9). Catalysed by glucose-6-phosphate isomerase: GPI.

[Reductive pentose phosphate cycle (Calvin cycle) (module M00165, partly present)]
(1) CO2 + D-Ribulose 1,5-bisphosphate <=> 3-Phospho-D-glycerate. Reaction R00024. No gene is listed for this step.
(2) 3-Phospho-D-glycerate <=> 3-Phospho-D-glyceroyl phosphate. ATP + 3-Phospho-D-glycerate <=> ADP + 3-Phospho-D-glyceroyl phosphate (R01512, EC 2.7.2.3). Catalysed by phosphoglycerate kinase: PGK2 (136151880), PGK1 (136154180).
(3) 3-Phospho-D-glyceroyl phosphate <=> D-Glyceraldehyde 3-phosphate. D-Glyceraldehyde 3-phosphate + Orthophosphate + NAD+ <=> 3-Phospho-D-glyceroyl phosphate + NADH + H+ (R01061, EC 1.2.1.12). Catalysed by glyceraldehyde 3-phosphate dehydrogenase (phosphorylating): 136152382, GAPDH (136173019).
(4) D-Glyceraldehyde 3-phosphate <=> Glycerone phosphate (R01015, EC 5.3.1.1). Catalysed by triosephosphate isomerase (TIM): TPI1 (136172722).
(5) D-Glyceraldehyde 3-phosphate + Glycerone phosphate <=> D-Fructose 1,6-bisphosphate. D-Fructose 1,6-bisphosphate <=> Glycerone phosphate + D-Glyceraldehyde 3-phosphate (R01068, EC 4.1.2.13). Catalysed by fructose-bisphosphate aldolase, class I: ALDOC (136149303), ALDOA (136160653), ALDOB (136176526).
(6) D-Fructose 1,6-bisphosphate <=> D-Fructose 6-phosphate. D-Fructose 1,6-bisphosphate + H2O <=> D-Fructose 6-phosphate + Orthophosphate (R00762, EC 3.1.3.11). Catalysed by fructose-1,6-bisphosphatase I: FBP2 (136176462), FBP1 (136176787).
(7) D-Fructose 6-phosphate + D-Glyceraldehyde 3-phosphate <=> D-Erythrose 4-phosphate + D-Xylulose 5-phosphate. Reaction R01067 (TKTL2, TKTL1, TKT), as in step 8 of module M00004.
(8) D-Erythrose 4-phosphate + Glycerone phosphate <=> Sedoheptulose 1,7-bisphosphate. Sedoheptulose 1,7-bisphosphate <=> Glycerone phosphate + D-Erythrose 4-phosphate (R01829, EC 4.1.2.13). Catalysed by fructose-bisphosphate aldolase, class I: ALDOC, ALDOA, ALDOB.
(9) From the product of step 7: D-Erythrose 4-phosphate + D-Fructose 6-phosphate <=> Sedoheptulose 7-phosphate + D-Glyceraldehyde 3-phosphate. Reaction R08575 (TALDO1), as in step 7 of module M00004.
(10) From the product of step 8: Sedoheptulose 1,7-bisphosphate <=> Sedoheptulose 7-phosphate. Reaction R01845. No gene is listed for this step.
(11) Sedoheptulose 7-phosphate + D-Glyceraldehyde 3-phosphate <=> D-Ribose 5-phosphate + D-Xylulose 5-phosphate. Reaction R01641 (TKTL2, TKTL1, TKT), as in step 6 of module M00004.
(12) D-Ribose 5-phosphate <=> D-Ribulose 5-phosphate. Reaction R01056 (RPIA), as in step 5 of module M00004.
(13) From the product of step 11: D-Xylulose 5-phosphate <=> D-Ribulose 5-phosphate. Reaction R01529 (RPE), as in step 4 of module M00004.
(14) D-Ribulose 5-phosphate <=> D-Ribulose 1,5-bisphosphate. Reaction R01523. No gene is listed for this step.

[Further reactions]
Acetyl-CoA <=> Malonyl-CoA. ATP + Acetyl-CoA + HCO3- <=> ADP + Orthophosphate + Malonyl-CoA (R00742, EC 6.4.1.2). Catalysed by acetyl-CoA carboxylase / biotin carboxylase 2: ACACB (136145611); acetyl-CoA carboxylase / biotin carboxylase 1: ACACA (136150274).
3-Hydroxypropionyl-CoA <=> Propenoyl-CoA. 3-Hydroxypropionyl-CoA <=> Propenoyl-CoA + H2O (R03045, EC 4.2.1.17). Catalysed by enoyl-CoA hydratase: ECHS1 (136160231); enoyl-CoA hydratase / 3-hydroxyacyl-CoA dehydrogenase / 3,2-trans-enoyl-CoA isomerase: EHHADH (136173704); enoyl-CoA hydratase / long-chain 3-hydroxyacyl-CoA dehydrogenase: HADHA (136163895).
Propanoyl-CoA <=> (S)-Methylmalonyl-CoA. ATP + Propanoyl-CoA + HCO3- <=> ADP + Orthophosphate + (S)-Methylmalonyl-CoA (R01859, EC 6.4.1.3). Catalysed by propionyl-CoA carboxylase alpha subunit: PCCA (136144305); propionyl-CoA carboxylase beta subunit: PCCB (136173130).
(S)-Methylmalonyl-CoA <=> (R)-Methylmalonyl-CoA. (R)-Methylmalonyl-CoA <=> (S)-Methylmalonyl-CoA (R02765, EC 5.1.99.1). Catalysed by methylmalonyl-CoA/ethylmalonyl-CoA epimerase: MCEE (136147251).
(R)-Methylmalonyl-CoA <=> Succinyl-CoA (R00833, EC 5.4.99.2). Catalysed by methylmalonyl-CoA mutase: MMUT (136151428).
Succinate <=> Fumarate. Quinone + Succinate <=> Hydroquinone + Fumarate (R02164, EC 1.3.5.1). Catalysed by succinate dehydrogenase (ubiquinone) flavoprotein subunit: SDHA (136146646); succinate dehydrogenase (ubiquinone) iron-sulfur subunit: SDHB (136164637); succinate dehydrogenase (ubiquinone) cytochrome b560 subunit: SDHC (136176570); succinate dehydrogenase (ubiquinone) membrane anchor subunit: SDHD (136174568).
Fumarate <=> (S)-Malate. (S)-Malate <=> Fumarate + H2O (R01082, EC 4.2.1.2). Catalysed by fumarate hydratase, class II: FH (136168329).
Crotonoyl-CoA <=> (S)-3-Hydroxybutanoyl-CoA. (S)-3-Hydroxybutanoyl-CoA <=> Crotonoyl-CoA + H2O (R03026, EC 4.2.1.17). Catalysed by enoyl-CoA hydratase: ECHS1; enoyl-CoA hydratase / 3-hydroxyacyl-CoA dehydrogenase / 3,2-trans-enoyl-CoA isomerase: EHHADH; enoyl-CoA hydratase / long-chain 3-hydroxyacyl-CoA dehydrogenase: HADHA.
(S)-3-Hydroxybutanoyl-CoA <=> Acetoacetyl-CoA. (S)-3-Hydroxybutanoyl-CoA + NAD+ <=> Acetoacetyl-CoA + NADH + H+ (R01975, EC 1.1.1.35). Catalysed by 3-hydroxyacyl-CoA dehydrogenase: HADH (136147846); enoyl-CoA hydratase / 3-hydroxyacyl-CoA dehydrogenase / 3,2-trans-enoyl-CoA isomerase: EHHADH.
Acetoacetyl-CoA <=> Acetyl-CoA. 2 Acetyl-CoA <=> CoA + Acetoacetyl-CoA (R00238, EC 2.3.1.9). Catalysed by acetyl-CoA C-acetyltransferase: ACAT2 (136165092), ACAT1 (136174257).
Pyruvate <=> Oxaloacetate. ATP + Pyruvate + HCO3- <=> ADP + Orthophosphate + Oxaloacetate (R00344, EC 6.4.1.1). Catalysed by pyruvate carboxylase: PC (136169780).
Oxaloacetate <=> (S)-Malate. (S)-Malate + NAD+ <=> Oxaloacetate + NADH + H+ (R00342, EC 1.1.1.37). Catalysed by malate dehydrogenase: MDH1 (136164299); malate dehydrogenase: MDH2 (136160771).
2-Oxoglutarate <=> Isocitrate. Isocitrate + NADP+ <=> 2-Oxoglutarate + CO2 + NADPH + H+ (R00267, EC 1.1.1.42). Catalysed by isocitrate dehydrogenase: IDH2 (136147430), IDH1 (136164956).
Isocitrate <=> cis-Aconitate. Isocitrate <=> cis-Aconitate + H2O (R01900, EC 4.2.1.3). Catalysed by aconitate hydratase: ACO1 (136148761), ACO2 (136174500).
cis-Aconitate <=> Citrate. Citrate <=> cis-Aconitate + H2O (R01325, EC 4.2.1.3). Catalysed by aconitate hydratase: ACO1, ACO2.
Citrate <=> Acetyl-CoA. ATP + Citrate + CoA <=> ADP + Orthophosphate + Acetyl-CoA + Oxaloacetate (R00352, EC 2.3.3.8). Catalysed by ATP citrate (pro-S)-lyase: ACLY (136150216).
(2S)-Ethylmalonyl-CoA <=> (2R)-Ethylmalonyl-CoA (R09979, EC 5.1.99.1). Catalysed by methylmalonyl-CoA/ethylmalonyl-CoA epimerase: MCEE.
Oxaloacetate + Acetyl-CoA <=> Citrate. Citrate + CoA <=> Acetyl-CoA + H2O + Oxaloacetate (R00351, EC 2.3.3.1). Catalysed by citrate synthase: CS (136167331).
Isocitrate <=> Oxalosuccinate. Isocitrate + NADP+ <=> Oxalosuccinate + NADPH + H+ (R01899, EC 1.1.1.42). Catalysed by isocitrate dehydrogenase: IDH2, IDH1.
Oxalosuccinate <=> 2-Oxoglutarate. Oxalosuccinate <=> 2-Oxoglutarate + CO2 (R00268, EC 1.1.1.42). Catalysed by isocitrate dehydrogenase: IDH2, IDH1.
2-Oxoglutarate <=> L-Glutamate. L-Glutamate + NADP+ + H2O <=> 2-Oxoglutarate + Ammonia + NADPH + H+ (R00248, EC 1.4.1.3). Catalysed by glutamate dehydrogenase (NAD(P)+): GLUD1 (136159917).
Glutaryl-CoA <=> Crotonoyl-CoA. Glutaryl-CoA + Electron-transferring flavoprotein <=> Crotonoyl-CoA + Reduced electron-transferring flavoprotein + CO2 (R02488, EC 1.3.8.6). Catalysed by glutaryl-CoA dehydrogenase: GCDH (136155675).
L-2-Aminoadipate <=> 2-Oxoadipate. L-2-Aminoadipate + 2-Oxoglutarate <=> 2-Oxoadipate + L-Glutamate (R01939, EC 2.6.1.39). Catalysed by kynurenine/2-aminoadipate aminotransferase: 136148547.
Glycine <=> L-Serine. 5,10-Methylenetetrahydrofolate + Glycine + H2O <=> Tetrahydrofolate + L-Serine (R00945, EC 2.1.2.1). Catalysed by glycine hydroxymethyltransferase: SHMT1 (136149023), SHMT2 (136167299).
L-Serine <=> Hydroxypyruvate. L-Serine + Glyoxylate <=> Hydroxypyruvate + Glycine (R00588, EC 2.6.1.45). Catalysed by alanine-glyoxylate transaminase / serine-glyoxylate transaminase / serine-pyruvate transaminase: AGXT (136165130).
Hydroxypyruvate <=> D-Glycerate. D-Glycerate + NAD+ <=> Hydroxypyruvate + NADH + H+ (R01388, EC 1.1.1.81). Catalysed by glyoxylate/hydroxypyruvate reductase: GRHPR (136148266).
D-Glycerate <=> 2-Phospho-D-glycerate. D-Glycerate + ATP <=> 2-Phospho-D-glycerate + ADP (R08572, EC 2.7.1.165). Catalysed by glycerate 2-kinase: GLYCTK (136167805).
2-Phospho-D-glycerate <=> Phosphoenolpyruvate. 2-Phospho-D-glycerate <=> Phosphoenolpyruvate + H2O (R00658, EC 4.2.1.11). Catalysed by enolase 1/2/3: ENO3 (136149098), ENO2 (136160065), ENO1 (136168406).
5-Carboxy-2-pentenoyl-CoA <=> (3S)-3-Hydroxyadipyl-CoA. 5-Carboxy-2-pentenoyl-CoA + H2O <=> (3S)-3-Hydroxyadipyl-CoA (R06942, EC 4.2.1.17). Catalysed by enoyl-CoA hydratase: ECHS1; enoyl-CoA hydratase / 3-hydroxyacyl-CoA dehydrogenase / 3,2-trans-enoyl-CoA isomerase: EHHADH; enoyl-CoA hydratase / long-chain 3-hydroxyacyl-CoA dehydrogenase: HADHA.
(3S)-3-Hydroxyadipyl-CoA <=> 3-Oxoadipyl-CoA. (3S)-3-Hydroxyadipyl-CoA + NAD+ <=> 3-Oxoadipyl-CoA + NADH + H+ (R06941, EC 1.1.1.35). Catalysed by 3-hydroxyacyl-CoA dehydrogenase: HADH; enoyl-CoA hydratase / 3-hydroxyacyl-CoA dehydrogenase / 3,2-trans-enoyl-CoA isomerase: EHHADH.
Oxaloacetate <=> L-Aspartate. L-Aspartate + 2-Oxoglutarate <=> Oxaloacetate + L-Glutamate (R00355, EC 2.6.1.1). Catalysed by aspartate aminotransferase, cytoplasmic: GOT1 (136160035), GOT1L1 (136176283); aspartate aminotransferase, mitochondrial: GOT2 (136161031).
Pyruvate <=> L-Alanine. L-Alanine + 2-Oxoglutarate <=> Pyruvate + L-Glutamate (R00258, EC 2.6.1.2). Catalysed by alanine transaminase: GPT (136144656), GPT2 (136160952).
Acetate <=> Acetyl-CoA. ATP + Acetate + CoA <=> AMP + Diphosphate + Acetyl-CoA (R00235, EC 6.2.1.1). Catalysed by acetyl-CoA synthetase: ACSS1 (136159296), ACSS2 (136159533).
Formate + Tetrahydrofolate <=> 10-Formyltetrahydrofolate. Tetrahydrofolate + Formate + ATP <=> ADP + Orthophosphate + 10-Formyltetrahydrofolate (R00943, EC 6.3.4.3). Catalysed by methylenetetrahydrofolate dehydrogenase (NADP+) / methenyltetrahydrofolate cyclohydrolase / formyltetrahydrofolate synthetase: MTHFD1 (136172396).
10-Formyltetrahydrofolate <=> 5,10-Methenyltetrahydrofolate. 5,10-Methenyltetrahydrofolate + H2O <=> 10-Formyltetrahydrofolate + H+ (R01655, EC 3.5.4.9). Catalysed by methylenetetrahydrofolate dehydrogenase (NADP+) / methenyltetrahydrofolate cyclohydrolase / formyltetrahydrofolate synthetase: MTHFD1.
5,10-Methenyltetrahydrofolate <=> 5,10-Methylenetetrahydrofolate. 5,10-Methylenetetrahydrofolate + NADP+ <=> 5,10-Methenyltetrahydrofolate + NADPH (R01220, EC 1.5.1.5). Catalysed by methylenetetrahydrofolate dehydrogenase (NADP+) / methenyltetrahydrofolate cyclohydrolase / formyltetrahydrofolate synthetase: MTHFD1.
(2R)-3-Sulfolactate <=> 3-Sulfopyruvate. (2R)-3-Sulfolactate + NAD+ <=> 3-Sulfopyruvate + NADH + H+ (R07136, EC 1.1.1.37). Catalysed by malate dehydrogenase: MDH1; malate dehydrogenase: MDH2.
3-Oxopropanoate <=> Acetyl-CoA. 3-Oxopropanoate + CoA + NAD+ <=> Acetyl-CoA + CO2 + NADH + H+ (R00705, EC 1.2.1.18, 1.2.1.27). Catalysed by malonate-semialdehyde dehydrogenase (acetylating) / methylmalonate-semialdehyde dehydrogenase: ALDH6A1 (136172272).
3-Oxopropanoate <=> Acetyl-CoA. 3-Oxopropanoate + CoA + NADP+ <=> Acetyl-CoA + CO2 + NADPH + H+ (R00706, EC 1.2.1.18). Catalysed by malonate-semialdehyde dehydrogenase (acetylating) / methylmalonate-semialdehyde dehydrogenase: ALDH6A1.
Glycerone <=> Glycerone phosphate. ATP + Glycerone <=> ADP + Glycerone phosphate (R01011, EC 2.7.1.29). Catalysed by triose/dihydroxyacetone kinase / FAD-AMP lyase (cyclizing): TKFC (136169600).
D-Fructose 6-phosphate <=> D-Fructose 1,6-bisphosphate. ATP + D-Fructose 6-phosphate <=> ADP + D-Fructose 1,6-bisphosphate (R00756, EC 2.7.1.11). Catalysed by 6-phosphofructokinase 1: PFKP (136159331), PFKM (136167180), PFKL (136173245).
(S)-Malate <=> Pyruvate + CO2. (S)-Malate + NADP+ <=> Pyruvate + CO2 + NADPH + H+ (R00216, EC 1.1.1.40). Catalysed by malate dehydrogenase (oxaloacetate-decarboxylating)(NADP+): ME1 (136150791), ME3 (136168679).
Sulfate <=> Adenylyl sulfate. ATP + Sulfate <=> Diphosphate + Adenylyl sulfate (R00529, EC 2.7.7.4). Catalysed by 3'-phosphoadenosine 5'-phosphosulfate synthase: PAPSS1 (136147835), PAPSS2 (136159951).
Adenylyl sulfate <=> 3'-Phosphoadenylyl sulfate. ATP + Adenylyl sulfate <=> ADP + 3'-Phosphoadenylyl sulfate (R00509, EC 2.7.1.25). Catalysed by 3'-phosphoadenosine 5'-phosphosulfate synthase: PAPSS1, PAPSS2.
Acetaldehyde <=> Acetate. Acetaldehyde + NAD+ + H2O <=> Acetate + NADH + H+ (R00710, EC 1.2.1.3). Catalysed by aldehyde dehydrogenase (NAD+): ALDH2 (136145664), ALDH1B1 (136148558), ALDH3A2 (136150331); aldehyde dehydrogenase family 9 member A1: ALDH9A1 (136176333); aldehyde dehydrogenase family 7 member A1: ALDH7A1 (136155946).
Acetaldehyde <=> Acetate. Acetaldehyde + NADP+ + H2O <=> Acetate + NADPH + H+ (R00711, EC 1.2.1.5). Catalysed by aldehyde dehydrogenase (NAD(P)+): ALDH3A1 (136150149), 136168872, ALDH3B1 (136169807).
Ethylene oxide <=> Ethylene glycol. Ethylene oxide + H2O <=> Ethylene glycol (R05842, EC 3.3.2.10). Catalysed by soluble epoxide hydrolase / lipid-phosphate phosphatase: EPHX2 (136176734).
Glycolate <=> Glyoxylate. Glycolate + NADP+ <=> Glyoxylate + NADPH + H+ (R00465, EC 1.1.1.79). Catalysed by glyoxylate/hydroxypyruvate reductase: GRHPR.
Glycolate <=> Glyoxylate. Glycolate + Oxygen <=> Glyoxylate + Hydrogen peroxide (R00475, EC 1.1.3.15). Catalysed by (S)-2-hydroxy-acid oxidase: HAO2 (136146921), HAO1 (136157872).
Succinate <=> Succinyl-CoA. ITP + Succinate + CoA <=> IDP + Orthophosphate + Succinyl-CoA (R00727, EC 6.2.1.4). Catalysed by succinyl-CoA synthetase alpha subunit: SUCLG1 (136164308); succinyl-CoA synthetase beta subunit: SUCLA2 (136144275), SUCLG2 (136166693).
Fumarate + Acetoacetate <=> 4-Fumarylacetoacetate. Acetoacetate + Fumarate <=> 4-Fumarylacetoacetate + H2O (R01364, EC 3.7.1.2). Catalysed by fumarylacetoacetase: FAH (136147385).
Pyruvate <=> Phosphoenolpyruvate. ATP + Pyruvate <=> ADP + Phosphoenolpyruvate (R00200, EC 2.7.1.40). Catalysed by pyruvate kinase: PKM (136172367).
Pyruvate <=> Acetyl-CoA. Pyruvate + CoA + NAD+ <=> Acetyl-CoA + CO2 + NADH + H+ (R00209, EC 1.2.1.104). Catalysed by pyruvate dehydrogenase E1 component subunit alpha: 136153281, 136154344; pyruvate dehydrogenase E1 component subunit beta: PDHB (136166714); dihydrolipoyl dehydrogenase: 136164576, DLD (136170689); pyruvate dehydrogenase E2 component (dihydrolipoyllysine-residue acetyltransferase): DLAT (136174565).
Succinate semialdehyde <=> Succinate. Succinate semialdehyde + NAD+ + H2O <=> Succinate + NADH + H+ (R00713, EC 1.2.1.24). Catalysed by succinate-semialdehyde dehydrogenase: ALDH5A1 (136151923).
Oxaloacetate <=> Phosphoenolpyruvate. GTP + Oxaloacetate <=> GDP + Phosphoenolpyruvate + CO2 (R00431, EC 4.1.1.32). Catalysed by phosphoenolpyruvate carboxykinase (GTP): PCK1 (136159467), PCK2 (136171770).
Oxaloacetate <=> Phosphoenolpyruvate. ITP + Oxaloacetate <=> IDP + Phosphoenolpyruvate + CO2 (R00726, EC 4.1.1.32). Catalysed by phosphoenolpyruvate carboxykinase (GTP): PCK1, PCK2.
L-Glutamate <=> 2-Oxoglutarate. L-Glutamate + NAD+ + H2O <=> 2-Oxoglutarate + Ammonia + NADH + H+ (R00243, EC 1.4.1.3). Catalysed by glutamate dehydrogenase (NAD(P)+): GLUD1.
2-Oxoglutarate <=> Succinyl-CoA. 2-Oxoglutarate + CoA + NAD+ <=> Succinyl-CoA + CO2 + NADH + H+ (R08549, EC 1.2.1.105). Catalysed by 2-oxoglutarate dehydrogenase E1 component: OGDHL (136158182), OGDH (136171199); dihydrolipoyl dehydrogenase: 136164576, DLD; 2-oxoglutarate dehydrogenase E2 component (dihydrolipoamide succinyltransferase): DLST (136171505).
L-Glutamate <=> 4-Aminobutanoate. L-Glutamate <=> 4-Aminobutanoate + CO2 (R00261, EC 4.1.1.15). Catalysed by glutamate decarboxylase: GAD2 (136157804), GAD1 (136163470), 136167407.
4-Aminobutanoate <=> Succinate semialdehyde. 4-Aminobutanoate + 2-Oxoglutarate <=> Succinate semialdehyde + L-Glutamate (R01648, EC 2.6.1.19). Catalysed by 4-aminobutyrate aminotransferase / (S)-3-amino-2-methylpropionate transaminase: ABAT (136160525).
L-Glutamate <=> L-Glutamyl-tRNA(Glu). tRNA(Glu) + L-Glutamate + ATP <=> L-Glutamyl-tRNA(Glu) + Diphosphate + AMP (R05578, EC 6.1.1.17). Catalysed by glutamyl-tRNA synthetase: EARS2 (136160607); bifunctional glutamyl/prolyl-tRNA synthetase: EPRS1 (136169991).
5-Aminolevulinate <=> Porphobilinogen. 2 5-Aminolevulinate <=> Porphobilinogen + 2 H2O (R00036, EC 4.2.1.24). Catalysed by porphobilinogen synthase: ALAD (136176411).
Porphobilinogen <=> Hydroxymethylbilane. 4 Porphobilinogen + H2O <=> Hydroxymethylbilane + 4 Ammonia (R00084, EC 2.5.1.61). Catalysed by hydroxymethylbilane synthase: HMBS (136174047).
Hydroxymethylbilane <=> Uroporphyrinogen III. Hydroxymethylbilane <=> Uroporphyrinogen III + H2O (R03165, EC 4.2.1.75). Catalysed by uroporphyrinogen-III synthase: UROS (136160203).
Isocitrate <=> 2-Oxoglutarate. Isocitrate + NAD+ <=> 2-Oxoglutarate + CO2 + NADH + H+ (R00709, EC 1.1.1.41). Catalysed by isocitrate dehydrogenase (NAD+): IDH3A (136147008), IDH3G (136153460), IDH3B (136159392).
3-Phospho-D-glycerate <=> 3-Phosphonooxypyruvate. 3-Phospho-D-glycerate + NAD+ <=> 3-Phosphonooxypyruvate + NADH + H+ (R01513, EC 1.1.1.95). Catalysed by D-3-phosphoglycerate dehydrogenase / 2-oxoglutarate reductase: PHGDH (136162627).
D-Ribose 5-phosphate <=> 5-Phospho-alpha-D-ribose 1-diphosphate. ATP + D-Ribose 5-phosphate <=> AMP + 5-Phospho-alpha-D-ribose 1-diphosphate (R01049, EC 2.7.6.1). Catalysed by ribose-phosphate pyrophosphokinase: PRPS1 (136153179), PRPS2 (136154015), PRPS1L1 (136171224).
L-Pipecolate <=> (S)-2,3,4,5-Tetrahydropyridine-2-carboxylate. L-Pipecolate + Oxygen <=> (S)-2,3,4,5-Tetrahydropyridine-2-carboxylate + Hydrogen peroxide (R02204, EC 1.5.3.7). Catalysed by sarcosine oxidase / L-pipecolate oxidase: PIPOX (136149761).
L-2-Aminoadipate 6-semialdehyde <=> L-2-Aminoadipate. L-2-Aminoadipate 6-semialdehyde + NAD+ + H2O <=> L-2-Aminoadipate + NADH + H+ (R03102, EC 1.2.1.31). Catalysed by aldehyde dehydrogenase family 7 member A1: ALDH7A1.
L-2-Aminoadipate 6-semialdehyde <=> L-2-Aminoadipate. L-2-Aminoadipate 6-semialdehyde + NADP+ + H2O <=> L-2-Aminoadipate + NADPH + H+ (R03103, EC 1.2.1.31). Catalysed by aldehyde dehydrogenase family 7 member A1: ALDH7A1.
L-Serine <=> 5,10-Methylenetetrahydromethanopterin. L-Serine + 5,6,7,8-Tetrahydromethanopterin <=> 5,10-Methylenetetrahydromethanopterin + Glycine + H2O (R09099, EC 2.1.2.1). Catalysed by glycine hydroxymethyltransferase: SHMT1, SHMT2.
2-Phospho-D-glycerate <=> 3-Phospho-D-glycerate (R01518, EC 5.4.2.11). Catalysed by 2,3-bisphosphoglycerate-dependent phosphoglycerate mutase: PGAM1 (136160017), PGAM2 (136166526); bisphosphoglycerate/phosphoglycerate mutase: BPGM (136170847).
alpha-D-Glucose 6-phosphate <=> beta-D-Fructose 6-phosphate (R02740, EC 5.3.1.9). Catalysed by glucose-6-phosphate isomerase: GPI.
Homogentisate <=> 4-Maleylacetoacetate. Homogentisate + Oxygen <=> 4-Maleylacetoacetate (R02519, EC 1.13.11.5). Catalysed by homogentisate 1,2-dioxygenase: HGD (136173259).
4-Maleylacetoacetate <=> 4-Fumarylacetoacetate (R03181, EC 5.2.1.2). Catalysed by maleylacetoacetate isomerase: GSTZ1 (136171530).
3-Fumarylpyruvate <=> Fumarate + Pyruvate. 3-Fumarylpyruvate + H2O <=> Fumarate + Pyruvate (R01085, EC 3.7.1.5). Catalysed by acylpyruvate hydrolase: FAHD1 (136160419).
Gentisate aldehyde <=> 2,5-Dihydroxybenzoate. 2,5-Dihydroxybenzoate + Hydrogen peroxide <=> Gentisate aldehyde + Oxygen + H2O (R02657, EC 1.2.3.1). Catalysed by aldehyde oxidase: 136163260, 136165012.
S-(Hydroxymethyl)glutathione <=> S-Formylglutathione. S-(Hydroxymethyl)glutathione + NAD+ <=> S-Formylglutathione + NADH + H+ (R06983, EC 1.1.1.284). Catalysed by S-(hydroxymethyl)glutathione dehydrogenase / alcohol dehydrogenase: 136147838.
S-Formylglutathione <=> Formate. S-Formylglutathione + H2O <=> Formate + Glutathione (R00527, EC 3.1.2.12). Catalysed by S-formylglutathione hydrolase: ESD (136144108).
5-Methyltetrahydrofolate <=> 5,10-Methylenetetrahydrofolate. 5-Methyltetrahydrofolate + NADP+ <=> 5,10-Methylenetetrahydrofolate + NADPH + H+ (R01224, EC 1.5.1.53). Catalysed by methylenetetrahydrofolate reductase (NADPH): MTHFR (136168371).
D-Gluconic acid <=> 6-Phospho-D-gluconate. ATP + D-Gluconic acid <=> ADP + 6-Phospho-D-gluconate (R01737, EC 2.7.1.12). Catalysed by gluconokinase: IDNK (136176281).
Xanthine <=> Urate. Xanthine + NAD+ + H2O <=> Urate + NADH + H+ (R02103, EC 1.17.1.4). Catalysed by xanthine dehydrogenase/oxidase: XDH (136162983).
Urate <=> 5-Hydroxyisourate. Urate + Oxygen + H2O <=> 5-Hydroxyisourate + Hydrogen peroxide (R02106, EC 1.7.3.3). Catalysed by urate oxidase: 136149659.
5-Hydroxyisourate <=> 5-Hydroxy-2-oxo-4-ureido-2,5-dihydro-1H-imidazole-5-carboxylate. 5-Hydroxyisourate + H2O <=> 5-Hydroxy-2-oxo-4-ureido-2,5-dihydro-1H-imidazole-5-carboxylate (R06601, EC 3.5.2.17). Catalysed by 5-hydroxyisourate hydrolase: 136158653.
Ammonia <=> L-Glutamine. ATP + L-Glutamate + Ammonia <=> ADP + Orthophosphate + L-Glutamine (R00253, EC 6.3.1.2). Catalysed by glutamine synthetase: GLUL (136168548).
1,3,7-Trimethyluric acid <=> 3,6,8-Trimethylallantoin. 1,3,7-Trimethyluric acid + Oxygen + 2 H2O <=> 3,6,8-Trimethylallantoin + CO2 + Hydrogen peroxide (R07981, EC 1.7.3.3). Catalysed by urate oxidase: 136149659.
3'-Phosphoadenylyl sulfate <=> Adenylyl sulfate. 3'-Phosphoadenylyl sulfate + H2O <=> Adenylyl sulfate + Orthophosphate (R00508, EC 3.1.3.7). Catalysed by 3'(2'), 5'-bisphosphate nucleotidase: BPNT1 (136169992); Golgi-resident PAP phosphatase: BPNT2 (136144682).
Sulfite <=> Sulfate. Sulfite + Oxygen + H2O <=> Sulfate + Hydrogen peroxide (R00533, EC 1.8.3.1). Catalysed by sulfite oxidase: SUOX (136167356).
Hydrogen sulfide <=> S-Sulfanylglutathione. Hydrogen sulfide + Glutathione + Quinone <=> S-Sulfanylglutathione + Hydroquinone (R11929, EC 1.8.5.8). Catalysed by eukaryotic sulfide quinone oxidoreductase: SQOR (136172259).
S-Sulfanylglutathione <=> Sulfite. S-Sulfanylglutathione + Oxygen + H2O <=> Glutathione + Sulfite (R08678, EC 1.13.11.18). Catalysed by sulfur dioxygenase: ETHE1 (136161407).
Methanethiol <=> Hydrogen sulfide. Methanethiol + Oxygen + H2O <=> Hydrogen sulfide + Formaldehyde + Hydrogen peroxide (R01851, EC 1.8.3.4). Catalysed by methanethiol oxidase: SELENBP1 (136162105).
Thiosulfate <=> Sulfite. Thiosulfate + Cyanide ion <=> Sulfite + Thiocyanate (R01931, EC 2.8.1.1). Catalysed by thiosulfate/3-mercaptopyruvate sulfurtransferase: MPST (136170749), TST (136170765).
Carbamoyl phosphate <=> Ammonia + CO2. 2 ATP + Ammonia + CO2 + H2O <=> 2 ADP + Orthophosphate + Carbamoyl phosphate (R00149, EC 6.3.4.16). Catalysed by carbamoyl-phosphate synthase (ammonia): CPS1 (136164948).
D-Glucose 1-phosphate <=> UDP-glucose. UTP + D-Glucose 1-phosphate <=> Diphosphate + UDP-glucose (R00289, EC 2.7.7.9). Catalysed by UTP--glucose-1-phosphate uridylyltransferase: UGP2 (136164296).
UDP-glucose <=> UDP-glucuronate. UDP-glucose + H2O + 2 NAD+ <=> UDP-glucuronate + 2 NADH + 2 H+ (R00286, EC 1.1.1.22). Catalysed by UDPglucose 6-dehydrogenase: UGDH (136148036).
O-Phospho-L-serine <=> L-Serine. O-Phospho-L-serine + H2O <=> L-Serine + Orthophosphate (R00582, EC 3.1.3.3). Catalysed by phosphoserine phosphatase: PSPH (136160717).
Ethanol <=> Acetaldehyde. Ethanol + NADP+ <=> Acetaldehyde + NADPH + H+ (R00746, EC 1.1.1.2). Catalysed by alcohol dehydrogenase (NADP+): AKR1A1 (136152711).
Ethanol <=> Acetaldehyde. Ethanol + NAD+ <=> Acetaldehyde + NADH + H+ (R00754, EC 1.1.1.1). Catalysed by S-(hydroxymethyl)glutathione dehydrogenase / alcohol dehydrogenase: 136147838.
D-Fructose <=> D-Fructose 1-phosphate. ATP + D-Fructose <=> ADP + D-Fructose 1-phosphate (R00866, EC 2.7.1.3). Catalysed by ketohexokinase: KHK (136163950).
D-Fructose 1-phosphate <=> Glycerone phosphate. D-Fructose 1-phosphate <=> Glycerone phosphate + D-Glyceraldehyde (R02568, EC 4.1.2.13). Catalysed by fructose-bisphosphate aldolase, class I: ALDOC, ALDOA, ALDOB.
alpha-D-Glucose <=> beta-D-Glucose (R01602, EC 5.1.3.3). Catalysed by aldose 1-epimerase: GALM (136164455).
D-Glucono-1,5-lactone <=> D-Gluconic acid. D-Glucono-1,5-lactone + H2O <=> D-Gluconic acid (R01519, EC 3.1.1.17). Catalysed by gluconolactonase: RGN (136153532).
beta-D-Glucose <=> beta-D-Glucose 6-phosphate. ATP + beta-D-Glucose <=> ADP + beta-D-Glucose 6-phosphate (R01600, EC 2.7.1.1, 2.7.1.2). Catalysed by hexokinase: HK1 (136159820), HKDC1 (136159821), HK2 (136164537), HK3 (136167224); glucokinase: GCK (136170326).
beta-D-Glucose <=> beta-D-Glucose 6-phosphate. beta-D-Glucose + ADP <=> beta-D-Glucose 6-phosphate + AMP (R09086, EC 2.7.1.147). Catalysed by ADP-dependent glucokinase: ADPGK (136172371).
alpha-D-Glucose <=> alpha-D-Glucose 6-phosphate. ATP + alpha-D-Glucose <=> ADP + alpha-D-Glucose 6-phosphate (R01786, EC 2.7.1.1, 2.7.1.2). Catalysed by hexokinase: HK1, HKDC1, HK2, HK3; glucokinase: GCK.
alpha-D-Glucose <=> alpha-D-Glucose 6-phosphate. alpha-D-Glucose + ADP <=> alpha-D-Glucose 6-phosphate + AMP (R09085, EC 2.7.1.147). Catalysed by ADP-dependent glucokinase: ADPGK.
D-Glucose 1-phosphate <=> alpha-D-Glucose 6-phosphate (R00959, EC 5.4.2.2). Catalysed by phosphoglucomutase: PGM1 (136150853); phosphoglucomutase / phosphopentomutase: PGM2 (136147867).
Butanoyl-CoA <=> Crotonoyl-CoA. Butanoyl-CoA + FAD <=> FADH2 + Crotonoyl-CoA (R01175, EC 1.3.8.1). Catalysed by butyryl-CoA dehydrogenase: ACADS (136145624).
Benzoyl phosphate <=> Benzoate. Benzoyl phosphate + H2O <=> Benzoate + Orthophosphate (R01421, EC 3.6.1.7). Catalysed by acylphosphatase: ACYP2 (136164393), ACYP1 (136172254).
Pyridoxal <=> 4-Pyridoxate. Pyridoxal + Oxygen + H2O <=> 4-Pyridoxate + Hydrogen peroxide (R01709, EC 1.2.3.1). Catalysed by aldehyde oxidase: 136163260, 136165012.
Pyridoxamine <=> Pyridoxal. Pyridoxamine + H2O + Oxygen <=> Pyridoxal + Ammonia + Hydrogen peroxide (R01710, EC 1.4.3.5). Catalysed by pyridoxamine 5'-phosphate oxidase: PNPO (136149864).
Pyridoxine <=> Pyridoxal. Pyridoxine + Oxygen <=> Pyridoxal + Hydrogen peroxide (R01711, EC 1.4.3.5). Catalysed by pyridoxamine 5'-phosphate oxidase: PNPO.
L-Threonine <=> Glycine. L-Threonine <=> Glycine + Acetaldehyde (R00751, EC 4.1.2.48). Catalysed by threonine aldolase: 136150029.
(S)-Lactate <=> Pyruvate. (S)-Lactate + NAD+ <=> Pyruvate + NADH + H+ (R00703, EC 1.1.1.27). Catalysed by L-lactate dehydrogenase: LDHAL6B (136163301), 136168730, 136169496, LDHB (136171688).
epsilon-Caprolactone <=> 6-Hydroxyhexanoic acid. epsilon-Caprolactone + H2O <=> 6-Hydroxyhexanoic acid (R03751, EC 3.1.1.17). Catalysed by gluconolactonase: RGN.
6-Hydroxyhexanoic acid <=> Adipate semialdehyde. 6-Hydroxyhexanoic acid + NADP+ <=> Adipate semialdehyde + NADPH + H+ (R05231, EC 1.1.1.2). Catalysed by alcohol dehydrogenase (NADP+): AKR1A1.
3-Hydroxy-3-(4-methylpent-3-en-1-yl)glutaryl-CoA <=> 7-Methyl-3-oxo-6-octenoyl-CoA. 3-Hydroxy-3-(4-methylpent-3-en-1-yl)glutaryl-CoA <=> 7-Methyl-3-oxo-6-octenoyl-CoA + Acetate (R08090, EC 4.1.3.4). Catalysed by hydroxymethylglutaryl-CoA lyase: HMGCLL1 (136151799), HMGCL (136164701).
3-Hydroxy-5-methylhex-4-enoyl-CoA <=> 5-Methyl-3-oxo-4-hexenoyl-CoA. 3-Hydroxy-5-methylhex-4-enoyl-CoA + NAD+ <=> 5-Methyl-3-oxo-4-hexenoyl-CoA + NADH + H+ (R08094, EC 1.1.1.35). Catalysed by 3-hydroxyacyl-CoA dehydrogenase: HADH.
O-Phospho-L-serine <=> 3-Phosphonooxypyruvate. O-Phospho-L-serine + 2-Oxoglutarate <=> 3-Phosphonooxypyruvate + L-Glutamate (R04173, EC 2.6.1.52). Catalysed by phosphoserine aminotransferase: PSAT1 (136148407).
Protoanemonin <=> cis-Acetylacrylate. Protoanemonin + H2O <=> cis-Acetylacrylate (R05510, EC 3.1.1.45). Catalysed by carboxymethylenebutenolidase: CMBL (136146545).
cis-4-Carboxymethylenebut-2-en-4-olide <=> 2-Maleylacetate. cis-4-Carboxymethylenebut-2-en-4-olide + H2O <=> 2-Maleylacetate (R03893, EC 3.1.1.45). Catalysed by carboxymethylenebutenolidase: CMBL.
Chloroacetaldehyde <=> Chloroacetic acid. Chloroacetaldehyde + NAD+ + H2O <=> Chloroacetic acid + NADH + H+ (R05286, EC 1.2.1.3). Catalysed by aldehyde dehydrogenase (NAD+): ALDH2, ALDH1B1, ALDH3A2.
trans-3-Chloro-2-propene-1-ol <=> trans-3-Chloroallyl aldehyde. trans-3-Chloro-2-propene-1-ol + NAD+ <=> trans-3-Chloroallyl aldehyde + NADH + H+ (R05233, EC 1.1.1.1). Catalysed by S-(hydroxymethyl)glutathione dehydrogenase / alcohol dehydrogenase: 136147838.
trans-3-Chloroallyl aldehyde <=> trans-3-Chloroacrylic acid. trans-3-Chloroallyl aldehyde + H2O <=> trans-3-Chloroacrylic acid + 2 H+ (R05237, EC 1.2.1.3). Catalysed by aldehyde dehydrogenase (NAD+): ALDH2, ALDH1B1, ALDH3A2.
cis-3-Chloro-2-propene-1-ol <=> cis-3-Chloroallyl aldehyde. cis-3-Chloro-2-propene-1-ol + NAD+ <=> cis-3-Chloroallyl aldehyde + NADH + H+ (R05234, EC 1.1.1.1). Catalysed by S-(hydroxymethyl)glutathione dehydrogenase / alcohol dehydrogenase: 136147838.
cis-3-Chloroallyl aldehyde <=> cis-3-Chloroacrylic acid. cis-3-Chloroallyl aldehyde + H2O <=> cis-3-Chloroacrylic acid + 2 H+ (R05238, EC 1.2.1.3). Catalysed by aldehyde dehydrogenase (NAD+): ALDH2, ALDH1B1, ALDH3A2.
Phenylacetaldehyde <=> Phenylacetic acid. Phenylacetaldehyde + NAD+ + H2O <=> Phenylacetic acid + NADH + H+ (R02536, EC 1.2.1.5). Catalysed by aldehyde dehydrogenase (NAD(P)+): ALDH3A1, 136168872, ALDH3B1.
Phenylacetaldehyde <=> Phenylacetic acid. Phenylacetaldehyde + NADP+ + H2O <=> Phenylacetic acid + NADPH + H+ (R02537, EC 1.2.1.5). Catalysed by aldehyde dehydrogenase (NAD(P)+): ALDH3A1, 136168872, ALDH3B1.
cis-2-Chloro-4-carboxymethylenebut-2-en-1,4-olide <=> 2-Chloromaleylacetate. cis-2-Chloro-4-carboxymethylenebut-2-en-1,4-olide + H2O <=> 2-Chloromaleylacetate (R05511, EC 3.1.1.45). Catalysed by carboxymethylenebutenolidase: CMBL.
trans-4-Carboxymethylenebut-2-en-4-olide <=> 2-Maleylacetate. trans-4-Carboxymethylenebut-2-en-4-olide + H2O <=> 2-Maleylacetate (R06838, EC 3.1.1.45). Catalysed by carboxymethylenebutenolidase: CMBL.
2,5-Dichloro-carboxymethylenebut-2-en-4-olide <=> 2,5-Dichloro-4-oxohex-2-enedioate. 2,5-Dichloro-carboxymethylenebut-2-en-4-olide + H2O <=> 2,5-Dichloro-4-oxohex-2-enedioate (R06835, EC 3.1.1.45). Catalysed by carboxymethylenebutenolidase: CMBL.
1-Hydroxymethylnaphthalene <=> 1-Naphthaldehyde. 1-Hydroxymethylnaphthalene + NAD+ <=> 1-Naphthaldehyde + NADH + H+ (R06917, EC 1.1.1.1). Catalysed by S-(hydroxymethyl)glutathione dehydrogenase / alcohol dehydrogenase: 136147838.
(2-Naphthyl)methanol <=> 2-Naphthaldehyde. (2-Naphthyl)methanol + NAD+ <=> 2-Naphthaldehyde + NADH + H+ (R06927, EC 1.1.1.1). Catalysed by S-(hydroxymethyl)glutathione dehydrogenase / alcohol dehydrogenase: 136147838.
2,4-Diamino-6-nitrotoluene <=> 4-Acetamido-2-amino-6-nitrotoluene. 2,4-Diamino-6-nitrotoluene + Acetyl-CoA <=> 4-Acetamido-2-amino-6-nitrotoluene + CoA (R08036, EC 2.3.1.5). Catalysed by arylamine N-acetyltransferase: 136176713.
5-Fluoromuconolactone <=> 2-Maleylacetate. 5-Fluoromuconolactone + H2O <=> 2-Maleylacetate + Hydrofluoric acid (R08120, EC 3.1.1.45). Catalysed by carboxymethylenebutenolidase: CMBL.
4-Fluoromuconolactone <=> 2-Maleylacetate. 4-Fluoromuconolactone + H2O <=> 2-Maleylacetate + Hydrofluoric acid (R08121, EC 3.1.1.45). Catalysed by carboxymethylenebutenolidase: CMBL.
L-Fucose <=> L-Fucono-1,5-lactone. L-Fucose + NAD+ <=> L-Fucono-1,5-lactone + NADH + H+ (R08926, EC 1.1.1.122). Catalysed by D-threo-aldose 1-dehydrogenase: HSD17B14 (136161522).
L-Fuconate <=> 2-Dehydro-3-deoxy-L-fuconate. L-Fuconate <=> 2-Dehydro-3-deoxy-L-fuconate + H2O (R03688, EC 4.2.1.68). Catalysed by L-fuconate dehydratase: ENOSF1 (136166367).
2,3,5-Trichlorodienelactone <=> 2,3,5-Trichloromaleylacetate. 2,3,5-Trichlorodienelactone + H2O <=> 2,3,5-Trichloromaleylacetate (R09136, EC 3.1.1.45). Catalysed by carboxymethylenebutenolidase: CMBL.
3-Chloro-2-methyldienelactone <=> 3-Chloro-2-methylmaleylacetate. 3-Chloro-2-methyldienelactone + H2O <=> 3-Chloro-2-methylmaleylacetate (R09220, EC 3.1.1.45). Catalysed by carboxymethylenebutenolidase: CMBL.
2-Chloro-5-methyl-cis-dienelactone <=> 2-Chloro-5-methylmaleylacetate. 2-Chloro-5-methyl-cis-dienelactone + H2O <=> 2-Chloro-5-methylmaleylacetate (R09222, EC 3.1.1.45). Catalysed by carboxymethylenebutenolidase: CMBL.

[Other genes on the map]
AMACR (136146525): alpha-methylacyl-CoA racemase [K01796; EC 5.1.99.4]
FUOM (136160230): L-fucose mutarotase [K02431; EC 5.1.3.29]
PDHX (136174106): dihydrolipoamide dehydrogenase-binding protein of pyruvate dehydrogenase complex [K13997]

[Modules complete in this genome]
Pentose phosphate pathway (Pentose phosphate cycle) (M00004)
Pentose phosphate pathway, oxidative phase, glucose-6P => ribulose-5P (M00006)
Pentose phosphate pathway, non-oxidative phase, fructose-6P => ribose-5P (M00007)
